Path2Models BMID000000142000: Chlorocyclohexane and chlorobenzene degradation
Organism: Lactobacillus ruminis (strain ATCC 27782 / RF3)
1 reaction and 1 gene.
The model assigns no subsystems; reactions are grouped by the KEGG pathway of their KEGG reaction, so a group may be only a fragment of its pathway. Arrows are two-way because the pipeline did not curate directions.

1. Chloroacetic acid halidohydrolase (MNXR9912_i), EC 3.8.1.10, 3.8.1.2, 3.8.1.3, 3.8.1.9
   H(+) + glycolate + Cl(-) ⇌ chloroacetate + H2O  (intracellular)
   Genes: LRC_RS05015